Exchange and demand reactions in Christiangramia forsetii KT0803
Subsystem of Gramella_0 (cgj-tang/MAMBO_MCMC_run), a genome-scale metabolic model of Christiangramia forsetii KT0803. It holds 51 reactions.

Boundary reactions, extracellular_0, both ways: H+; Adenosine; Pb; Deoxyuridine; PPi; Cd2+; Cbl; Inosine; H2O; Cytidine; Cu2+; Thymidine; NH3; Fe2+; Nicotinamide ribonucleotide; Deoxyadenosine; Uridine; Deoxycytidine; Deoxyguanosine; Deoxyinosine; Vitamin B12r; Glycine; Na+; Mg; Acetoacetate; Butyrate; Phosphate; K+; Zn2+; fe3; Mn2+; Co2+; Cl-; Hg2+; Sulfate; O2; Vitamin B12; Choline; CO2; Heme; Folate; Thiamine phosphate; meso-2,6-Diaminopimelate; L-Lysine; ocdca; Ca2+; TTP; Riboflavin; Spermidine.
Boundary reactions, cytosol_0, both ways: glycogen(n-1); Biomass.